D-Glutamine and D-glutamate metabolism in Malonomonas rubra
Subsystem of 57040.0 (lanl/friendlyNets), a genome-scale metabolic model of Malonomonas rubra. It holds 3 reactions and 3 genes.
The model file names no subsystems; reactions are grouped by the subsystem or pathway that their identifiers have in BiGG, VMH, KEGG or MetaCyc, so a group may be only a fragment of its pathway.

1. UDP-N-acetylmuramate:L-alanine ligase (ADP-forming), EC 6.3.2.8
   UDP-MurNAc + ATP + L-Alanine → UDP-N-acetylmuramoyl-L-alanine + ADP + Phosphate + H+  (cytosol)
   Genes: SHI80784.1

2. UDP-N-acetylmuramoyl-L-alanine:D-glutamate ligase(ADP-forming), EC 6.3.2.9
   D-Glutamate + ATP + UDP-N-acetylmuramoyl-L-alanine → ADP + Phosphate + H+ + UDP-N-acetylmuramoyl-L-alanyl-D-glutamate  (cytosol)
   Genes: SHI80872.1

3. glutamate racemase, EC 5.1.1.3
   L-Glutamate ⇌ D-Glutamate  (cytosol)
   Genes: SHJ11750.1

Genes: SHI80784.1, SHI80872.1, SHJ11750.1